One subsystem of 2702.338 (emmamglass/Gardnerella_Pangenome), a genome-scale metabolic model of Gardnerella vaginalis: 4 reactions and 6 genes.
The model file names no subsystems; reactions are grouped by the subsystem or pathway that their identifiers have in BiGG, VMH, KEGG or MetaCyc, so a group may be only a fragment of its pathway.
The model names genes by KEGG entries, such as gva:HMPREF0424_1119. These are probably homologs, not this organism's own genes.

reaction | equation | compartment | EC | gene rule | PMID
4-epimerase | UDP-glucose <=> UDP-galactose | cytosol | 5.1.3.2 | gva:HMPREF0424_1119 | -
UDP-D-galactopyranose furanomutase | UDP-galactose <=> UDP-D-galacto-1,4-furanose | cytosol | 5.4.99.9 | lacy:A4V08_23345 or gva:HMPREF0424_1179 | -
Sucrose Alpha-Glucohydrolase | Sucrose + H2O <=> D-Fructose + ALPHA-D-GLUCOSE | cytosol | 3.2.1.10, 3.2.1.20, 3.2.1.26 | gwc:GWCH70_0704 or gva:HMPREF0424_1332 | -
Galactan Galactohydrolase | H2O => beta D-Galactose | cytosol | 3.2.1.145, 3.2.1.23 | arh:AHiyo8_44430 | -

Genes: gva:HMPREF0424_1119, gwc:GWCH70_0704, gva:HMPREF0424_1332, lacy:A4V08_23345, gva:HMPREF0424_1179, arh:AHiyo8_44430

Subsystem: Galactose metabolism